Mada106 (Talon-Jost/SynCom): L-isoleucine degradation I
Organism: an organism or community that the file does not name
31 reactions and 12 genes.

1. Succinyl-CoA:acetyl-CoA C-acyltransferase, EC 2.3.1.9, 2.3.1.16
   CoA + 3-Oxoadipyl-CoA → Acetyl-CoA + Succinyl-CoA  (cytosol)
   Genes: gnl_DSMZ_unitig_0_quiver_consensus_1456255_1457514 or gnl_DSMZ_unitig_0_quiver_consensus_2229361_2230407

2. acetyl-CoA:propanoyl-CoA 2-C-acetyltransferase, EC 2.3.1.9, 2.3.1.16
   Acetyl-CoA + Propionyl-CoA ⇌ CoA + 2-Methylacetoacetyl-CoA  (cytosol)
   Genes: gnl_DSMZ_unitig_0_quiver_consensus_1456255_1457514 or gnl_DSMZ_unitig_0_quiver_consensus_2229361_2230407

3. (2S,3S)-3-hydroxy-2-methylbutanoyl-CoA:NAD+ oxidoreductase, EC 1.1.1.178
   NAD + 2-methyl-3-hydroxy-butyryl-CoA ⇌ H+ + NADH + 2-Methylacetoacetyl-CoA  (cytosol)
   Genes: gnl_DSMZ_unitig_0_quiver_consensus_102295_102876

4. 3-hydroxy-2-methylbutyryl-CoA-dehydrogenase, EC 1.1.1.178
   NAD + 3-Hydroxy-2-methyl-butyryl-CoA ⇌ 2 H+ + NADH + 2-Methylacetoacetyl-CoA  (cytosol)
   Genes: gnl_DSMZ_unitig_0_quiver_consensus_102295_102876

5. butanoyl-CoA:acetyl-CoA C-butanoyltransferase, EC 2.3.1.9, 2.3.1.16
   Acetyl-CoA + Butyryl-CoA ⇌ CoA + 3-Oxohexanoyl-CoA  (cytosol)
   Genes: gnl_DSMZ_unitig_0_quiver_consensus_1456255_1457514 or gnl_DSMZ_unitig_0_quiver_consensus_2229361_2230407

6. Octanoyl-CoA:acetyl-CoA C-acyltransferase, EC 2.3.1.9, 2.3.1.16
   Acetyl-CoA + Octanoyl-CoA ⇌ CoA + 3-Oxodecanoyl-CoA  (cytosol)
   Genes: gnl_DSMZ_unitig_0_quiver_consensus_1456255_1457514 or gnl_DSMZ_unitig_0_quiver_consensus_2229361_2230407

7. myristoyl-CoA:acetylCoA C-myristoyltransferase, EC 2.3.1.9, 2.3.1.16
   Acetyl-CoA + Myristoyl-CoA ⇌ CoA + 3-Oxopalmitoyl-CoA  (cytosol)
   Genes: gnl_DSMZ_unitig_0_quiver_consensus_1456255_1457514 or gnl_DSMZ_unitig_0_quiver_consensus_2229361_2230407

8. Decanoyl-CoA:acetyl-CoA C-acyltransferase, EC 2.3.1.9, 2.3.1.16
   Acetyl-CoA + Decanoyl-CoA ⇌ CoA + 3-Oxododecanoyl-CoA  (cytosol)
   Genes: gnl_DSMZ_unitig_0_quiver_consensus_1456255_1457514 or gnl_DSMZ_unitig_0_quiver_consensus_2229361_2230407

9. Hexanoyl-CoA:acetyl-CoA C-acyltransferase, EC 2.3.1.9, 2.3.1.16
   Acetyl-CoA + Hexanoyl-CoA ⇌ CoA + 3-Oxooctanoyl-CoA  (cytosol)
   Genes: gnl_DSMZ_unitig_0_quiver_consensus_1456255_1457514 or gnl_DSMZ_unitig_0_quiver_consensus_2229361_2230407

10. rxn03796, EC 2.3.1.9, 2.3.1.16
   CoA + Benzoyl acetyl-CoA ⇌ H+ + Acetyl-CoA + Benzoyl-CoA  (cytosol)
   Genes: gnl_DSMZ_unitig_0_quiver_consensus_1456255_1457514 or gnl_DSMZ_unitig_0_quiver_consensus_2229361_2230407

11. Acyl-CoA:acetyl-CoA C-acyltransferase, EC 2.3.1.9, 2.3.1.16
   Acetyl-CoA + Acyl-CoA ⇌ CoA + 3-Oxoacyl-CoA  (cytosol)
   Genes: gnl_DSMZ_unitig_0_quiver_consensus_1456255_1457514 or gnl_DSMZ_unitig_0_quiver_consensus_2229361_2230407

12. Lauroyl-CoA:acetyl-CoA C-acyltransferase, EC 2.3.1.9, 2.3.1.16
   Acetyl-CoA + Lauroyl-CoA ⇌ CoA + 3-Oxotetradecanoyl-CoA  (cytosol)
   Genes: gnl_DSMZ_unitig_0_quiver_consensus_1456255_1457514 or gnl_DSMZ_unitig_0_quiver_consensus_2229361_2230407

13. rxn07681, EC 2.3.1.9, 2.3.1.16
   Acetyl-CoA + OPC6-CoA ⇌ CoA + 3-Oxo-OPC8-CoA  (cytosol)
   Genes: gnl_DSMZ_unitig_0_quiver_consensus_1456255_1457514 or gnl_DSMZ_unitig_0_quiver_consensus_2229361_2230407

14. rxn07685, EC 2.3.1.9, 2.3.1.16
   Acetyl-CoA + OPC4-CoA ⇌ CoA + 3-Oxo-OPC6-CoA  (cytosol)
   Genes: gnl_DSMZ_unitig_0_quiver_consensus_1456255_1457514 or gnl_DSMZ_unitig_0_quiver_consensus_2229361_2230407

15. rxn07689, EC 2.3.1.9, 2.3.1.16
   Acetyl-CoA + (+)-7-Isojasmonic acid CoA ⇌ CoA + 3-Oxo-OPC4-CoA  (cytosol)
   Genes: gnl_DSMZ_unitig_0_quiver_consensus_1456255_1457514 or gnl_DSMZ_unitig_0_quiver_consensus_2229361_2230407

16. rxn07727, EC 2.3.1.9, 2.3.1.16
   Acetyl-CoA + (4Z,7Z,10Z,13Z,16Z,19Z)-Docosahexaenoyl-CoA ⇌ CoA + (6Z,9Z,12Z,15Z,18Z,21Z)-3-Oxotetracosahexa-6,9,12,15,18,21-enoyl-CoA  (cytosol)
   Genes: gnl_DSMZ_unitig_0_quiver_consensus_1456255_1457514 or gnl_DSMZ_unitig_0_quiver_consensus_2229361_2230407

17. rxn07743, EC 2.3.1.9, 2.3.1.16
   Acetyl-CoA + (4Z,7Z,10Z,13Z,16Z)-Docosapentaenoyl-CoA ⇌ CoA + (6Z,9Z,12Z,15Z,18Z)-3-Oxotetracosapenta-6,9,12,15,18-enoyl-CoA  (cytosol)
   Genes: gnl_DSMZ_unitig_0_quiver_consensus_1456255_1457514 or gnl_DSMZ_unitig_0_quiver_consensus_2229361_2230407

18. 7-methyl-3-oxo-6-octenoyl-CoA:acetyl-CoA C-acyltransferase, EC 2.3.1.9, 2.3.1.16
   CoA + 7-Methyl-3-oxo-6-octenoyl-CoA ⇌ Acetyl-CoA + 5-Methylhex-4-enoyl-CoA  (cytosol)
   Genes: gnl_DSMZ_unitig_0_quiver_consensus_1456255_1457514 or gnl_DSMZ_unitig_0_quiver_consensus_2229361_2230407

19. 3-methylcrotonyl-CoA:acetyl-CoA C-acyltransferase, EC 2.3.1.9, 2.3.1.16
   CoA + 5-Methyl-3-oxo-4-hexenoyl-CoA ⇌ H+ + Acetyl-CoA + Dimethylacryloyl-CoA  (cytosol)
   Genes: gnl_DSMZ_unitig_0_quiver_consensus_1456255_1457514 or gnl_DSMZ_unitig_0_quiver_consensus_2229361_2230407

20. L-Leucine:2-oxoglutarate aminotransferase, EC 2.6.1.42
   2-Oxoglutarate + L-Leucine ⇌ L-Glutamate + 4MOP  (cytosol)
   Genes: gnl_DSMZ_unitig_0_quiver_consensus_936208_937305

21. L-Valine:2-oxoglutarate aminotransferase, EC 2.6.1.42
   2-Oxoglutarate + L-Valine ⇌ L-Glutamate + 3-Methyl-2-oxobutanoate  (cytosol)
   Genes: gnl_DSMZ_unitig_0_quiver_consensus_936208_937305

22. L-Isoleucine:2-oxoglutarate aminotransferase, EC 2.6.1.42
   2-Oxoglutarate + L-Isoleucine ⇌ L-Glutamate + 3MOP  (cytosol)
   Genes: gnl_DSMZ_unitig_0_quiver_consensus_936208_937305

23. (S)-3-methyl-2-oxopentanoate:NAD+ 2-oxidoreductase (CoA-methylbutanoylating), EC 1.2.1.25
   NAD + CoA + 3MOP → CO2 + NADH + 2-Methylbutyryl-CoA  (cytosol)
   Genes: gnl_DSMZ_unitig_0_quiver_consensus_1308890_1307508 and gnl_DSMZ_unitig_0_quiver_consensus_2817592_2816627

24. 3-methyl-2-oxobutanoate:NAD+ oxidoreductase (CoA-mehtylpropanoylating), EC 1.2.1.25
   NAD + CoA + 3-Methyl-2-oxobutanoate → CO2 + NADH + Isobutyryl-CoA  (cytosol)
   Genes: gnl_DSMZ_unitig_0_quiver_consensus_1308890_1307508 and gnl_DSMZ_unitig_0_quiver_consensus_2817592_2816627

25. 4-methyl-2-oxopentanoate:NAD+ oxidoreductase (CoA-mehtylpropanoylating), EC 1.2.1.25
   NAD + CoA + 4MOP → CO2 + NADH + Isovaleryl-CoA  (cytosol)
   Genes: gnl_DSMZ_unitig_0_quiver_consensus_1308890_1307508 and gnl_DSMZ_unitig_0_quiver_consensus_2817592_2816627

26. (S)-3-Hydroxybutanoyl-CoA hydro-lyase, EC 4.2.1.55
   (S)-3-Hydroxybutyryl-CoA ⇌ H2O + Crotonyl-CoA  (cytosol)
   Genes: gnl_DSMZ_unitig_0_quiver_consensus_875199_875924

27. (3R)-3-Hydroxybutanoyl-CoA hydro-lyase, EC 4.2.1.55
   (R)-3-Hydroxybutanoyl-CoA ⇌ H2O + Crotonyl-CoA  (cytosol)
   Genes: gnl_DSMZ_unitig_0_quiver_consensus_875199_875924

28. rxn03874, EC 4.2.1.55
   H2O + H+ + Crotonyl-CoA ⇌ 3-Hydroxybutanoyl-CoA  (cytosol)
   Genes: gnl_DSMZ_unitig_0_quiver_consensus_875199_875924

29. 2-methyl-branched-chain-acyl-CoA:NAD+ 2-oxidoreductase, EC 1.3.8.5, 1.3.1.52
   H+ + NADH + Tiglyl-CoA → NAD + 2-Methylbutyryl-CoA  (cytosol)
   Genes: gnl_DSMZ_unitig_0_quiver_consensus_2304196_2303030 or gnl_DSMZ_unitig_0_quiver_consensus_2328961_2327789 or gnl_DSMZ_unitig_0_quiver_consensus_2608946_2607795 or gnl_DSMZ_unitig_0_quiver_consensus_334704_333613 or gnl_DSMZ_unitig_0_quiver_consensus_690165_691319

30. acetyl-CoA C-acyltransferase, putative / 3-ketoacyl-CoA thiolase, putative, EC 2.3.1.9, 2.3.1.16
   CoA + 3alpha,7alpha-Dihydroxy-5beta-24-oxocholestanoyl-CoA → Propionyl-CoA + Chenodeoxyglycocholoyl-CoA  (cytosol)
   Genes: gnl_DSMZ_unitig_0_quiver_consensus_1456255_1457514 or gnl_DSMZ_unitig_0_quiver_consensus_2229361_2230407

31. 3-ketoacyl-CoA thiolase, EC 2.3.1.9, 2.3.1.16
   CoA + 3-Oxostearoyl-CoA → H+ + Acetyl-CoA + Palmitoyl-CoA  (cytosol)
   Genes: gnl_DSMZ_unitig_0_quiver_consensus_1456255_1457514 or gnl_DSMZ_unitig_0_quiver_consensus_2229361_2230407

Genes: gnl_DSMZ_unitig_0_quiver_consensus_1456255_1457514, gnl_DSMZ_unitig_0_quiver_consensus_2229361_2230407, gnl_DSMZ_unitig_0_quiver_consensus_936208_937305, gnl_DSMZ_unitig_0_quiver_consensus_1308890_1307508, gnl_DSMZ_unitig_0_quiver_consensus_2817592_2816627, gnl_DSMZ_unitig_0_quiver_consensus_875199_875924, gnl_DSMZ_unitig_0_quiver_consensus_2304196_2303030, gnl_DSMZ_unitig_0_quiver_consensus_2328961_2327789, gnl_DSMZ_unitig_0_quiver_consensus_2608946_2607795, gnl_DSMZ_unitig_0_quiver_consensus_334704_333613, gnl_DSMZ_unitig_0_quiver_consensus_690165_691319, gnl_DSMZ_unitig_0_quiver_consensus_102295_102876